One subsystem of 434924.5 (emmamglass/PATHGENN), a genome-scale metabolic model of Coxiella burnetii CbuK_Q154: 9 reactions and 8 genes.
The model file names no subsystems; reactions are grouped by the subsystem or pathway that their identifiers have in BiGG, VMH, KEGG or MetaCyc, so a group may be only a fragment of its pathway.
Gene identifiers with a prefix, such as ctc:CTC_01387, appear to be sequence matches in KEGG and can belong to other species.

- FAD + Butyryl-CoA <-> Crotonyl-CoA + FADH2 in the cytosol. Butanoyl-CoA:oxygen 2-oxidoreductase (EC 1.3.3.6, 1.3.8.1, 1.3.99.-), encoded by ctc:CTC_01387 or asip:AQUSIP_11870 or cbu:CBU_0573.
- H2O + Crotonyl-CoA <-> (S)-3-Hydroxybutyryl-CoA in the cytosol. Probable Enoyl-Coa Hydratase/Isomerase (EC 4.2.1.-, 4.2.1.17, 4.2.1.55), encoded by cbc:CbuK_1262 or tmc:LMI_2021.
- (S)-3-Hydroxybutyryl-CoA <-> (R)-3-Hydroxybutanoyl-CoA in the cytosol. (S)-3-Hydroxybutanoyl-CoA 3-epimerase (EC 5.1.2.3), encoded by cbc:CbuK_1262.
- NAD + (S)-3-Hydroxybutyryl-CoA <-> NADH + H+ + Acetoacetyl-CoA in the cytosol. Long-Chain-3-Hydroxyacyl-Coa Dehydrogenase (EC 1.1.1.211, 1.1.1.35), encoded by cbc:CbuK_1262.
- 2 Acetyl-CoA <-> CoA + Acetoacetyl-CoA in the cytosol. Acetyl-Coa C-Acyltransferase, Putative / 3-Ketoacyl-Coa Thiolase, Putative (EC 2.3.1.9), encoded by cbg:CbuG_1031 or cbc:CbuK_1263.
- 1-Alcohol + NAD <-> RCHO + NADH + H+ in the cytosol. primary_alcohol:NAD+ oxidoreductase (EC 1.1.1.1, 1.1.1.71), encoded by jar:G7057_08870.
- FADH2 + (2E)-Dodecenoyl-CoA -> Lauroyl-CoA + FAD in the cytosol. Lauroyl-CoA:(acceptor) 2,3-oxidoreductase (EC 1.3.3.6, 1.3.99.-, 1.3.99.13), encoded by asip:AQUSIP_11870 or cbu:CBU_0573.
- FADH2 + (2E)-Octenoyl-CoA -> Octanoyl-CoA + FAD in the cytosol. Octanoyl-CoA:oxygen 2-oxidoreductase (EC 1.3.3.6, 1.3.99.-, 1.3.99.13), encoded by asip:AQUSIP_11870 or cbu:CBU_0573.
- FADH2 + (2E)-Decenoyl-CoA -> Decanoyl-CoA + FAD in the cytosol. Decanoyl-CoA:(acceptor) 2,3-oxidoreductase (EC 1.3.3.6, 1.3.99.-, 1.3.99.13), encoded by asip:AQUSIP_11870 or cbu:CBU_0573.

Genes: cbc:CbuK_1262, tmc:LMI_2021, ctc:CTC_01387, asip:AQUSIP_11870, cbu:CBU_0573, cbg:CbuG_1031, cbc:CbuK_1263, jar:G7057_08870

Subsystem: Fatty Acid Degradation